Cardiolipin Biosynthesis CL(a-13:0/a-15:0/a-13:0/i-15:0)[rac] (SMP0359571)

Organism: Homo sapiens
Category: Metabolite Pathway / Metabolic

Summary
Cardiolipin (CL) is an important component of the inner mitochondrial membrane where it constitutes about 20% of the total lipid composition. It is essential for the optimal function of numerous enzymes that are involved in mitochondrial energy metabolism (Wikipedia). Cardiolipin biosynthesis occurs mainly in the mitochondria, but there also exists an alternative synthesis route for CDP-diacylglycerol that takes place in the endoplasmic reticulum. This second route may supplement this pathway. All membrane-localized enzymes are coloured dark green in the image. First, dihydroxyacetone phosphate (or glycerone phosphate) from glycolysis is used by the cytosolic enzyme glycerol-3-phosphate dehydrogenase [NAD(+)] to synthesize sn-glycerol 3-phosphate. Second, the mitochondrial outer membrane enzyme glycerol-3-phosphate acyltransferase esterifies an acyl-group to the sn-1 position of sn-glycerol 3-phosphate to form 1-acyl-sn-glycerol 3-phosphate (lysophosphatidic acid or LPA). Third, the enzyme 1-acyl-sn-glycerol-3-phosphate acyltransferase converts LPA into phosphatidic acid (PA or 1,2-diacyl-sn-glycerol 3-phosphate) by esterifying an acyl-group to the sn-2 position of the glycerol backbone. PA is then transferred to the inner mitochondrial membrane to continue cardiolipin synthesis. Fourth, magnesium-dependent phosphatidate cytidylyltransferase catalyzes the conversion of PA into CDP-diacylglycerol. Fifth, CDP-diacylglycerol--glycerol-3-phosphate 3-phosphatidyltransferase synthesizes phosphatidylglycerophosphate (PGP). Sixth, phosphatidylglycerophosphatase and protein-tyrosine phosphatase dephosphorylates PGP to form phosphatidylglycerol (PG). Last, cardiolipin synthase catalyzes the synthesis of cardiolipin by transferring a phosphatidyl group from a second CDP-diacylglycerol to PG. It requires a divalent metal cation cofactor.

Reactions among these elements
1. Dihydroxyacetone phosphate + NADH => Glycerol 3-phosphate + NAD; enzyme: Glycerol-3-phosphate dehydrogenase [NAD(+)], cytoplasmic (GPD1)
2. Anteisotridecanoyl-CoA + Glycerol 3-phosphate => Coenzyme A + LysoPA(a-13:0/0:0); enzyme: Glycerol-3-phosphate acyltransferase (GPAM)
3. LysoPA(a-13:0/0:0) + Anteisopentadecanoyl-CoA => PA(a-13:0/a-15:0) + Coenzyme A; enzyme: 1-Acyl-sn-glycerol-3-phosphate acyltransferase epsilon (AGPAT5)
4. Cytidine triphosphate + PA(a-13:0/a-15:0) => Pyrophosphate + CDP-DG(a-13:0/a-15:0); enzyme: Phosphatidate cytidylyltransferase 2 (CDS2)
5. CDP-DG(a-13:0/a-15:0) + Glycerol 3-phosphate => PGP(a-13:0/a-15:0) + Cytidine monophosphate; enzyme: CDP-diacylglycerol--glycerol-3-phosphate 3-phosphatidyltransferase, mitochondrial (PGS1)

Proteins
Glycerol-3-phosphate dehydrogenase [NAD(+)], cytoplasmic (GPD1, P21695); 1-Acyl-sn-glycerol-3-phosphate acyltransferase epsilon (AGPAT5, Q9NUQ2); Phosphatidate cytidylyltransferase 2 (CDS2, O95674); CDP-diacylglycerol--glycerol-3-phosphate 3-phosphatidyltransferase, mitochondrial (PGS1, Q32NB8); Phosphatidylglycerophosphatase and protein-tyrosine phosphatase 1 (PTPMT1, Q8WUK0); Cardiolipin synthase (CRLS1, Q9UJA2); Glycerol-3-phosphate acyltransferase

Genes in the diagram
GPAM

Metabolites
Anteisopentadecanoyl-CoA; Anteisotridecanoyl-CoA; CDP-DG(a-13:0/a-15:0); CDP-DG(a-13:0/i-15:0); Coenzyme A; Cytidine monophosphate; Cytidine triphosphate; Dihydroxyacetone phosphate; Glycerol 3-phosphate; Hydrogen Ion; LysoPA(a-13:0/0:0); NAD; NADH; PA(a-13:0/a-15:0); PG(16:0/16:0); PGP(a-13:0/a-15:0); Phosphate; Pyrophosphate; Water

References
PMID 16678169, PMID 21173190, PMID 22409430, PMID 16460752, PMID 24549054, PMID 7772607, PMID 14702039, PMID 17974005